One subsystem of 180_genome (pavan-kumar-s/community_modelling), a genome-scale metabolic model of an organism or community that the file does not name: 4 reactions and 4 genes.

1. L-methionine methanethiol-lyase (deaminating;2-oxobutanoate-forming), EC 4.4.1.11
   H2O + L-Methionine => NH3 + MTTL + 2-Oxobutyrate  (cytosol)
   Genes: NODE_1_5644_4466 or NODE_1_9166_10353 or NODE_1_1075468_1076742 or NODE_1_2252381_2253652

2. Selenomethionine methanethiol-lyase (deaminating), EC 4.4.1.11
   H2O + Selenomethionine <=> NH3 + 2-Oxobutyrate + Methaneselenol  (cytosol)
   Genes: NODE_1_5644_4466 or NODE_1_9166_10353 or NODE_1_1075468_1076742 or NODE_1_2252381_2253652

3. L-methionine methanethiol-lyase, EC 4.4.1.11
   L-Methionine <=> MTTL + 2-Aminobut-2-enoate  (cytosol)
   Genes: NODE_1_5644_4466 or NODE_1_9166_10353 or NODE_1_1075468_1076742 or NODE_1_2252381_2253652

4. 2-Aminobut-2-enoate aminohydrolase (spontaneous), EC 4.4.1.2
   H2O + 2-Aminobut-2-enoate => NH3 + 2-Oxobutyrate  (cytosol)
   Genes: NODE_1_5644_4466 or NODE_1_9166_10353 or NODE_1_1075468_1076742 or NODE_1_2252381_2253652

Genes: NODE_1_5644_4466, NODE_1_9166_10353, NODE_1_1075468_1076742, NODE_1_2252381_2253652

Subsystem: L-methionine degradation II